One subsystem of phaeogem Ectocarpus sp6 SP, a genome-scale metabolic model of Ectocarpus: 4 reactions and 51 genes.

- NAD+ + ATP -> H+ + NADP+ + ADP in the cytosol. ATP:NAD+ 2'-phosphotransferase, encoded by (Ecto_sp6_S_contig100_699_1) or (Ecto_sp6_S_contig24_7414_1) or (Ecto_sp6_S_contig47_12817_1) or (Ecto_sp6_S_contig2_5726_1) or (Ecto_sp6_S_contig47_12817_1 and Ecto_sp6_S_contig24_7414_1) or (Ecto_sp6_S_contig21_6665_1) or (Ecto_sp6_S_contig16_4495_1) or (Ecto_sp6_S_contig11_1234_1) or (Ecto_sp6_S_contig44_12357_1) or (Ecto_sp6_S_contig19_5557_1).
- NADH [cytosol] + a ubiquinone [cytosol] + 5 H+ [cytosol] <-> 4 H+ [extracellular] + NAD+ [cytosol] + a ubiquinol [cytosol]. NADH dehydrogenase (ubiquinone-8 ), encoded by (Ecto_sp6_S_contig323_9820_1) or (Ecto_sp6_S_contig75_16633_1) or (Ecto_sp6_S_contig2_5789_1) or (Ecto_sp6_S_contig2_5957_1) or (Ecto_sp6_S_contig52_13695_1) or (Ecto_sp6_S_contig81_17354_1 and Ecto_sp6_S_contig81_17353_1) or (Ecto_sp6_S_contig1_4_1) or (Ecto_sp6_S_contig8_16985_1) or (Ecto_sp6_S_contig35_10482_1) or (Ecto_sp6_S_contig28_8480_1) or (Ecto_sp6_S_contig7_15854_1) or (Ecto_sp6_S_contig41_11965_1) or (Ecto_sp6_S_contig328_9838_1) or (Ecto_sp6_S_contig51_13545_1) or (Ecto_sp6_S_contig38_10933_1) or (Ecto_sp6_S_contig40_11714_1) or (Ecto_sp6_S_contig34_10163_1) or (Ecto_sp6_S_contig2_6084_1 and Ecto_sp6_S_contig328_9839_1) or (Ecto_sp6_S_contig328_9839_1) or (Ecto_sp6_S_contig81_17354_1) or (Ecto_sp6_S_contig7_16145_1) or (Ecto_sp6_S_contig323_9813_1 and Ecto_sp6_S_contig328_9836_1) or (Ecto_sp6_S_contig27_8144_1) or (Ecto_sp6_S_contig62_15070_1) or (Ecto_sp6_S_contig2_5982_1) or (Ecto_sp6_S_contig328_9835_1) or (Ecto_sp6_S_contig24_7415_1) or (Ecto_sp6_S_contig81_17353_1) or (Ecto_sp6_S_contig21_6575_1) or (Ecto_sp6_S_contig122_2319_1) or (Ecto_sp6_S_contig2_6082_1) or (Ecto_sp6_S_contig26_8003_1) or (Ecto_sp6_S_contig10_434_1) or (Ecto_sp6_S_contig42_12146_1).
- NADH + ATP -> H+ + NADPH + ADP in the cytosol. NADH kinase, encoded by (Ecto_sp6_S_contig47_12817_1) or (Ecto_sp6_S_contig2_5726_1).
- NAD+ + NADPH <-> NADH + NADP+ in the cytosol. NADPH:NAD+ oxidoreductase (B-specific), encoded by (Ecto_sp6_S_contig4_11538_1) or (Ecto_sp6_S_contig40_11720_1) or (Ecto_sp6_S_contig7_16089_1 and Ecto_sp6_S_contig7_16088_1) or (Ecto_sp6_S_contig42_12045_1) or (Ecto_sp6_S_contig42_12044_1) or (Ecto_sp6_S_contig405_11847_1 and Ecto_sp6_S_contig417_12016_1) or (Ecto_sp6_S_contig7_16088_1).

Genes: Ecto_sp6_S_contig100_699_1, Ecto_sp6_S_contig24_7414_1, Ecto_sp6_S_contig47_12817_1, Ecto_sp6_S_contig2_5726_1, Ecto_sp6_S_contig21_6665_1, Ecto_sp6_S_contig16_4495_1, Ecto_sp6_S_contig11_1234_1, Ecto_sp6_S_contig44_12357_1, Ecto_sp6_S_contig19_5557_1, Ecto_sp6_S_contig323_9820_1, Ecto_sp6_S_contig75_16633_1, Ecto_sp6_S_contig2_5789_1, Ecto_sp6_S_contig2_5957_1, Ecto_sp6_S_contig52_13695_1, Ecto_sp6_S_contig81_17354_1, Ecto_sp6_S_contig81_17353_1, Ecto_sp6_S_contig1_4_1, Ecto_sp6_S_contig8_16985_1, Ecto_sp6_S_contig35_10482_1, Ecto_sp6_S_contig28_8480_1, Ecto_sp6_S_contig7_15854_1, Ecto_sp6_S_contig41_11965_1, Ecto_sp6_S_contig328_9838_1, Ecto_sp6_S_contig51_13545_1, Ecto_sp6_S_contig38_10933_1, Ecto_sp6_S_contig40_11714_1, Ecto_sp6_S_contig34_10163_1, Ecto_sp6_S_contig2_6084_1, Ecto_sp6_S_contig328_9839_1, Ecto_sp6_S_contig7_16145_1, Ecto_sp6_S_contig323_9813_1, Ecto_sp6_S_contig328_9836_1, Ecto_sp6_S_contig27_8144_1, Ecto_sp6_S_contig62_15070_1, Ecto_sp6_S_contig2_5982_1, Ecto_sp6_S_contig328_9835_1, Ecto_sp6_S_contig24_7415_1, Ecto_sp6_S_contig21_6575_1, Ecto_sp6_S_contig122_2319_1, Ecto_sp6_S_contig2_6082_1, Ecto_sp6_S_contig26_8003_1, Ecto_sp6_S_contig10_434_1, Ecto_sp6_S_contig42_12146_1, Ecto_sp6_S_contig4_11538_1, Ecto_sp6_S_contig40_11720_1, Ecto_sp6_S_contig7_16089_1, Ecto_sp6_S_contig7_16088_1, Ecto_sp6_S_contig42_12045_1, Ecto_sp6_S_contig42_12044_1, Ecto_sp6_S_contig405_11847_1, Ecto_sp6_S_contig417_12016_1

Subsystem: NAD(P)/NADPH interconversion